One subsystem of Model Exported from COBRA Toolbox (hongzhonglu/yeast_GEM_multi_omics_analysis), a genome-scale metabolic model of Saccharomyces cerevisiae S288C: 10 reactions and 11 genes.

1. aldehyde dehydrogenase (indole-3-acetaldehyde, NADP)
   H2O + indol-3-ylacetaldehyde + NADP(+) -> 2 H+ + indole-3-acetate + NADPH  (cytoplasm)
   Genes: ALD5 [YER073W] or ALD4 [YOR374W]

2. indole-3-pyruvate decarboxylase
   H+ + indole-3-pyruvate -> CO2 + indol-3-ylacetaldehyde  (cytoplasm)
   Genes: PDC6 [YGR087C] or PDC1 [YLR044C] or PDC5 [YLR134W]

3. aldehyde dehydrogenase (indole-3-acetaldehyde, NADP)
   H2O + indol-3-ylacetaldehyde + NADP(+) -> 2 H+ + indole-3-acetate + NADPH  (cytoplasm)
   Genes: ALD6 [YPL061W]

4. L-tryptophan:oxygen 2,3-oxidoreductase (decyclizing)
   L-tryptophan + oxygen -> N-formyl-L-kynurenine  (cytoplasm)
   Genes: BNA2 [YJR078W]

5. N-formyl-L-kynurenine amidohydrolase
   H2O + N-formyl-L-kynurenine -> formate + H+ + L-kynurenine  (cytoplasm)
   Genes: BNA7 [YDR428C]

6. kynurenine 3-monooxygenase
   H+ + L-kynurenine + NADPH + oxygen -> 3-hydroxy-L-kynurenine + H2O + NADP(+)  (cytoplasm)
   Genes: BNA4 [YBL098W]

7. 3-hydroxy-L-kynurenine hydrolase
   3-hydroxy-L-kynurenine + H2O -> 3-hydroxyanthranilate + H+ + L-alanine  (cytoplasm)
   Genes: BNA5 [YLR231C]
   Note: model.S(601,40) curated (PR #222)

8. 3-hydroxyanthranilate 3,4-dioxygenase
   3-hydroxyanthranilate + oxygen -> 2-amino-3-carboxymuconate-6-semialdehyde  (cytoplasm)
   Genes: BNA1 [YJR025C]
   Note: KEGG ID curated (PR #220) | model.S(601,42) curated (PR #222)

9. spontaneous 2-amino-3-carboxymuconate-6-semialdehyde to quinolinate
   2-amino-3-carboxymuconate-6-semialdehyde -> H+ + H2O + quinolinate  (cytoplasm)
   Note: model.S(601,849) curated (PR #222)

10. spontaneous kynurenic acid to quinaldic acid
   2 H+ + NADPH + kynurenic acid -> H2O + NADP(+) + quinaldic acid  (cytoplasm)
   Note: MetaNetX ID curated (PR #220) | KEGG ID curated (PR #220) | model.S(951,848) curated (PR #222) | model.S(955,848) curated (PR #222) | model.S(610,848) curated (PR #222) | model.S(601,848) curated (PR #222)

Genes: BNA5, BNA1, ALD6, ALD5, ALD4, PDC6, PDC1, PDC5, BNA4, BNA2, BNA7

Subsystem: Tryptophan metabolism